Path2Models BMID000000142266: D-Alanine metabolism
Organism: Halothece sp. (strain PCC 7418)
2 reactions and 3 genes.
The model assigns no subsystems; reactions are grouped by the KEGG pathway of their KEGG reaction, so a group may be only a fragment of its pathway. Arrows are two-way because the pipeline did not curate directions.

- H(+) + D-alanyl-D-alanine + ADP + phosphate ⇌ 2 D-alanine zwitterion + ATP in the intracellular. D-alanine:D-alanine ligase (ADP-forming) (EC 6.3.2.4), encoded by PCC7418_1076 or PCC7418_2909.
- D-alanine zwitterion ⇌ L-alanine zwitterion in the intracellular. alanine racemase (EC 5.1.1.1), encoded by PCC7418_2112.

Genes: PCC7418_1076, PCC7418_2909, PCC7418_2112